One subsystem of Lactobacillus delbrueckii subsp. bulgaricus CNCM I-1519 (Tjmoutinho/Lactobacillus), a genome-scale metabolic model of Lactobacillus delbrueckii subsp. bulgaricus: 7 reactions and 5 genes.
The model file names no subsystems; reactions are grouped by the subsystem or pathway that their identifiers have in BiGG, VMH, KEGG or MetaCyc, so a group may be only a fragment of its pathway.

1. rxn04723, EC 1.2.1.-
   H2O + NAD + 3-Methylsalicylaldehyde <=> NADH + 2 H+ + 3-Methylsalicylate  (cytosol)
   Genes: 1042400_._3_._peg_._235

2. (2-naphthyl)methanol:NAD+ oxidoreductase, EC 1.1.1.1
   NAD + (2-Naphthyl)methanol <=> NADH + H+ + 2-Naphthaldehyde  (cytosol)
   Genes: 1042400_._3_._peg_._1265 or 1042400_._3_._peg_._180 or 1042400_._3_._peg_._181 or 1042400_._3_._peg_._182

3. rxn04737, EC 1.2.1.-
   H2O + NAD + 2-Naphthaldehyde <=> NADH + 2 H+ + 2-Naphthoic acid  (cytosol)
   Genes: 1042400_._3_._peg_._235

4. salicylaldehyde:NAD+ oxidoreductase, EC 1.2.1.-, 1.2.1.65
   H2O + NAD + Salicylaldehyde <=> NADH + 2 H+ + SALC  (cytosol)
   Genes: 1042400_._3_._peg_._235

5. 1-hydroxymethylnaphthalene:NAD+ oxidoreductase, EC 1.1.1.1
   NAD + 1-Naphthalenemethanol <=> NADH + H+ + 1-Naphthaldehyde  (cytosol)
   Genes: 1042400_._3_._peg_._1265 or 1042400_._3_._peg_._180 or 1042400_._3_._peg_._181 or 1042400_._3_._peg_._182

6. rxn04727, EC 1.2.1.-
   H2O + NAD + 1-Naphthaldehyde <=> NADH + 2 H+ + 1-Naphthoic acid  (cytosol)
   Genes: 1042400_._3_._peg_._235

7. rxn04744, EC 1.2.1.-
   H2O + NAD + 4-Hydroxymethylsalicylaldehyde <=> NADH + 2 H+ + 4-Hydroxymethylsalicylate  (cytosol)
   Genes: 1042400_._3_._peg_._235

Subsystem: Naphthalene degradation